One subsystem of iHL622 (Lactobacillus_reuteri_MM41A_GEM), a genome-scale metabolic model of Limosilactobacillus reuteri MM4-1A: 4 reactions and 7 genes.
The model file names no subsystems; reactions are grouped by the subsystem or pathway that their identifiers have in BiGG, VMH, KEGG or MetaCyc, so a group may be only a fragment of its pathway.

- L-Malate + Nicotinamide adenine dinucleotide → CO2 + Nicotinamide adenine dinucleotide - reduced + Pyruvate in the cytosol. Malic enzyme (NAD) (EC 1.1.1.39, 1.1.1.38), encoded by MBLCLPDI_01690.
- H2O + Diphosphate → H+ + 2 Phosphate in the cytosol. Inorganic diphosphatase (EC 3.6.1.1), encoded by MBLCLPDI_00873 or (MBLCLPDI_00222 or check_rea_notes_for_genes_missing or check_rea_notes_for_genes_missing).
- H2O + Inorganic triphosphate → H+ + Phosphate + Diphosphate in the cytosol. Inorganic triphosphatase (EC 3.6.1.25), encoded by (MBLCLPDI_00222 or check_rea_notes_for_genes_missing) or (MBLCLPDI_00222 or MBLCLPDI_00367 or MBLCLPDI_00365).
- ATP + Oxaloacetate → ADP + CO2 + Phosphoenolpyruvate in the cytosol. phosphoenolpyruvate carboxykinase (EC 4.1.1.49), encoded by MBLCLPDI_01450.

Genes: MBLCLPDI_01690, MBLCLPDI_00873, MBLCLPDI_00222, check_rea_notes_for_genes_missing, MBLCLPDI_00367, MBLCLPDI_00365, MBLCLPDI_01450

Subsystem: Anaplerotic Reactions